One subsystem of EMBL GEMs Subdoligranulum variabile DSM 15176, a genome-scale metabolic model of Subdoligranulum variabile DSM 15176: 7 reactions and 11 genes.
The model file names no subsystems; reactions are grouped by the subsystem or pathway that their identifiers have in BiGG, VMH, KEGG or MetaCyc, so a group may be only a fragment of its pathway.

reaction | equation | compartment | EC | gene rule | PMID
Alanine racemase | L-Alanine <=> D-Alanine | cytosol | 5.1.1.1 | WP_007047159.1 | -
L-alanine transaminase | 2-Oxoglutarate + L-Alanine <=> L-Glutamate + Pyruvate | cytosol | 2.6.1.2 | WP_007046687.1 or WP_007047611.1 | -
Aspartate transaminase | 2-Oxoglutarate + L-Aspartate <=> L-Glutamate + Oxaloacetate | cytosol | 2.6.1.1 | WP_007047459.1 or WP_007047611.1 | -
Aspartate semialdehyde dehydrogenase  irreversible | 4-Phospho-L-aspartate + H+ + Nicotinamide adenine dinucleotide phosphate - reduced => L-Aspartate 4-semialdehyde + Nicotinamide adenine dinucleotide phosphate + Phosphate | cytosol | 1.2.1.11 | WP_040917565.1 | -
L-asparaginase | L-Asparagine + H2O => L-Aspartate + Ammonium | cytosol | 3.5.1.38 | WP_007047244.1 | -
Asparagine synthase (glutamine-hydrolysing) | L-Aspartate + ATP + L-Glutamine + H2O => AMP + L-Asparagine + L-Glutamate + H+ + Diphosphate | cytosol | 6.3.5.4 | WP_007045728.1 or WP_007046929.1 or WP_040917368.1 or WP_040918377.1 | -
Asparagine synthetase | L-Aspartate + ATP + Ammonium => AMP + L-Asparagine + H+ + Diphosphate | cytosol | 6.3.1.1 | WP_007047058.1 | -

Genes: WP_007047159.1, WP_007046687.1, WP_007047611.1, WP_040917565.1, WP_007047244.1, WP_007045728.1, WP_007046929.1, WP_040917368.1, WP_040918377.1, WP_007047058.1, WP_007047459.1

Subsystem: Alanine and Aspartate Metabolism